262727.7 (emmamglass/PATHGENN), a genome-scale metabolic model of Haemophilus influenzae R2846: subsystems with one or two reactions
The model file names no subsystems; reactions are grouped by the subsystem or pathway that their identifiers have in BiGG, VMH, KEGG or MetaCyc, so a group may be only a fragment of its pathway.
Identifiers like spho:C3E99_02635 are KEGG genes, often of other species, which seem to stand in for this genome's matching genes.

pyruvate fermentation to acetate and lactate I
1. Pyruvate Dehydrogenase, EC 1.2.1.-, 1.2.1.M10, 1.2.4.1
   CoA + Pyruvate + NAD <-> CO2 + Acetyl-CoA + NADH  (cytosol)
   Genes: spho:C3E99_02635 or hie:R2846_0758 or hie:R2846_0760 or hie:R2846_0759

superpathway of cytosolic glycolysis (plants), pyruvate dehydrogenase and TCA cycle
1. 2-Oxoglutarate dehydrogenase complex, EC 1.2.1.M9, 1.2.4.2, 1.8.1.4
   2-Oxoglutarate + NAD + CoA <-> Succinyl-CoA + NADH + CO2  (cytosol)
   Genes: spho:C3E99_02635 or hit:NTHI1963 or hie:R2846_0758 or hie:R2846_0731

Butanoate metabolism
1. RXN-8889, EC 2.8.3.-
   4-Hydroxybutanoate + Acetyl-CoA <-> Acetate + 4-Hydroxybutyryl-CoA  (cytosol)
   Genes: arf:AR1Y2_2846

ribose phosphorylation
1. D-Ribose Pyranase, EC 5.-.-.-, 5.4.99.-, 5.4.99.62
   Ribose <-> beta-D-Ribofuranose  (cytosol)
   Genes: hit:NTHI0629

beta-Alanine metabolism
1. Malonyl-CoA Decarboxylase, EC 4.1.1.9
   Malonyl-CoA + H+ -> CO2 + Acetyl-CoA  (cytosol)
   Genes: sme:SMa0151
2. 3-Hydroxypropionyl-CoA hydro-lyase, EC 4.2.1.116, 4.2.1.17
   3-Hydroxypropanoyl-CoA <-> Acrylyl-CoA + H2O  (cytosol)
   Genes: dex:HWD60_13890

Glycosphingolipid biosynthesis - ganglio series
1. N-Acetyl-D-galactosaminyl-(N-acetylneuraminyl)-D-galactosyl-D- glucosylceramide N-acetylhexosaminohydrolase, EC 3.2.1.52
   GM2 + H2O <-> N-Acetyl-beta-D-galactosamine + GM3  (cytosol)
   Genes: gdj:Gdia_1396

glycerol degradation V
1. Phosphoenolpyruvate:glycerone phosphotransferase, EC 2.7.1.121
   Glycerone + Phosphoenolpyruvate -> Glycerone-phosphate + Pyruvate  (cytosol)
   Genes: cub:BJK06_17685

D-Alanine metabolism
1. ALAR, EC 5.1.1.1
   L-Alanine <-> D-Alanine  (cytosol)
   Genes: hie:R2846_1051
2. ALAALAr, EC 6.3.2.4
   2 D-Alanine + ATP -> Ala-Ala + ADP + Phosphate + H+  (cytosol)
   Genes: hit:NTHI1308

molybdenum cofactor biosynthesis
1. ATP:molybdopterin adenylyltransferase, EC 2.7.7.75
   Molybdopterin + ATP <-> 5'-O-{[({[(5aR,8R,9aR)-2-amino-4-oxo-6-sulfanyl-7-sulfido-3,5,5a,8,9a,10-hexahydro-4H-pyrano[3,2-g]pteridin-8-yl]methoxy}phosphinato)oxy]phosphinato}adenosine + PPi  (cytosol)
   Genes: hie:R2846_0241 or rpne:NCTC8284_03738
2. Adenylyl-Molybdopterin:Molybdate Molybdate Transferase (Amp-Forming), EC 2.10.1.1
   Molybdate + 5'-O-{[({[(5aR,8R,9aR)-2-amino-4-oxo-6-sulfanyl-7-sulfido-3,5,5a,8,9a,10-hexahydro-4H-pyrano[3,2-g]pteridin-8-yl]methoxy}phosphinato)oxy]phosphinato}adenosine + H+ <-> Mo-molybdopterin + H2O + AMP  (cytosol)
   Genes: asr:WL1483_2535 or iva:Isova_2221 or hie:R2846_0928 or aai:AARI_04680 or masw:AM586_22585

Fatty Acid Degradation
1. Probable Enoyl-Coa Hydratase/Isomerase, EC 4.2.1.-, 4.2.1.17, 4.2.1.55
   Crotonyl-CoA + H2O <-> (S)-3-Hydroxybutyryl-CoA  (cytosol)
   Genes: dex:HWD60_13890
2. primary_alcohol:NAD+ oxidoreductase, EC 1.1.1.1, 1.1.1.71
   1-Alcohol + NAD <-> NADH + H+ + RCHO  (cytosol)
   Genes: hie:R2846_0454

unsaturated, even numbered fatty acid beta-oxidation
1. Atech2, EC 4.2.1.119, 4.2.1.17, 4.2.1.55
   3-Hydroxybutanoyl-CoA <-> H2O + Crotonyl-CoA  (cytosol)
   Genes: dex:HWD60_13890

Toluene degradation
1. Toluene,NADPH:oxogen oxidoreductase (2-hydroxylating), EC 1.14.13.7
   Toluol + NADPH + O2 + H+ -> o-Cresol + H2O + NADP  (cytosol)
   Genes: aql:BXU06_12775
2. o-Cresol,NADPH:oxogen oxidoreductase (2-hydroxylating), EC 1.14.13.7
   NADPH + O2 + H+ + o-Cresol -> 3-Methylcatechol + H2O + NADP  (cytosol)
   Genes: aql:BXU06_12775

superpathway of seleno-compound metabolism
1. O3-Acetyl-L-serine acetate-lyase (adding hydrogen sulfide), EC 2.5.1.47
   O-Acetyl-L-serine + Selenide <-> Selenocysteine + Acetate  (cytosol)
   Genes: chel:AL346_18105 or pfla:Pflav_073950 or hit:NTHI1269

Lysine degradation
1. L-Lysine 2,3-aminomutase, EC 5.4.3.2
   L-Lysine <-> L-beta-Lysine  (cytosol)
   Genes: pbs:Plabr_0677

Nitrogen metabolism
1. ATP:carbamate phosphotransferase, EC 2.7.2.2
   Carbamate + ATP <-> ADP + Carbamoylphosphate  (cytosol)
   Genes: haxi:HAALTHF_04080n or hit:NTHI0734
2. ammonia:ferricytochrome-c oxidoreductase, EC 1.7.2.2
   2 H2O + NH3 + 6 Cytochrome c3+ <-> 7 H+ + Nitrite + 6 Cytochrome c2+  (cytosol)
   Genes: dmi:Desmer_0802 or daf:Desaf_1049 or stm:STM4281 or hie:R2846_1268 or prag:EKN56_20175 or hie:R2846_1374 or senb:BN855_43540

Taurine and hypotaurine metabolism
1. Acetate Kinase (Ec:2.7.2.1), EC 2.7.2.15
   ATP + Acetate <-> Acetylphosphate + ADP  (cytosol)
   Genes: hie:R2846_1140
2. Acetyl-Coa:Phosphate Acetyltransferase, EC 2.3.1.8
   Phosphate + Acetyl-CoA <-> CoA + Acetylphosphate  (cytosol)
   Genes: hie:R2846_1141

base-degraded thiamine salvage
1. 4-amino-5-aminomethyl-2-methylpyrimidine aminohydrolase, EC 3.5.99.2
   NH3 + Toxopyrimidine -> (4-amino-2-methylpyrimidin-5-yl)methanaminium + H2O + H+  (cytosol)
   Genes: hie:R2846_0221

C5-Branched dibasic acid metabolism
1. Itaconate--CoA ligase (ADP-forming), EC 6.2.1.5
   Itaconate + ATP + CoA <-> Itaconyl-CoA + ADP + Phosphate  (cytosol)
   Genes: hia:H733_1258 or hie:R2846_1148 or hiu:HIB_13550

Carbon fixation in photosynthetic organisms
1. Transketolase, Putative, EC 2.2.1.1
   D-fructose-6-phosphate + Glyceraldehyde3-phosphate <-> D-Xylulose5-phosphate + D-Erythrose4-phosphate  (cytosol)
   Genes: hie:R2846_1300
2. Sedoheptulose 1,7-Bisphosphate D-Glyceraldehyde-3-Phosphate-Lyase, EC 4.1.2.-, 4.1.2.13
   D-Erythrose4-phosphate + Glycerone-phosphate <-> Sedoheptulose 1,7-bisphosphate  (cytosol)
   Genes: hip:CGSHiEE_00370

Kdo transfer to lipid IVA III (Chlamydia)
1. Cmp-3-Deoxy-D-Manno-Oct-2-Ulosonate:(Kdo)2-Lipid Iva 3-Deoxy-D-Manno-Oct-2-Ulosonate Transferase [(2->8) Glycosidic Bond-Forming], EC 2.4.99.14
   CMP-KDO + kdo2-lipid iva <-> Kdo3-lipid IVA + CMP + H+  (cytosol)
   Genes: hie:R2846_1683 or hor:Hore_18890 or hhl:Halha_2401

Cyanoamino acid metabolism
1. (R)-Prunasin beta-D-glucohydrolase, EC 3.2.1.118
   H2O + (R)-Prunasin <-> Mandelonitrile + ALPHA-D-GLUCOSE  (cytosol)
   Genes: now:GBF35_11770 or noa:BKM31_32915
2. amygdalin beta-glucosidase, EC 3.2.1.117
   (R)-Prunasin + ALPHA-D-GLUCOSE <-> (R)-Amygdalin + H2O  (cytosol)
   Genes: now:GBF35_11770 or noa:BKM31_32915

Phenylpropanoid biosynthesis
1. Beta-D-Glucosyl-2-Coumarinate Glucohydrolase, EC 3.2.1.21
   beta-D-Glucosyl-2-coumarinate + H2O <-> 2-Coumarinate + beta-D-Glucose  (cytosol)
   Genes: now:GBF35_11770 or noa:BKM31_32915

Sphingolipid metabolism
1. Sulfatide sulfohydrolase, EC 3.1.6.1, 3.1.6.8
   Sulfatide + H2O <-> Cerebroside + Sulfate + H+  (cytosol)
   Genes: vir:X953_15095 or agd:FRZ59_08675
2. Acylneuraminyl hydrolase, EC 3.2.1.18
   Cerebroside + 5-acetamido-3,5-dideoxy-D-glycero-beta-D-galacto-non-2-ulopyranosonate <-> GM4 + H2O  (cytosol)
   Genes: rpne:NCTC8284_00002

Steroid hormone biosynthesis
1. Estrone 3-sulfate sulfohydrolase, EC 3.1.6.1, 3.1.6.2
   Estrone 3-sulfate + H2O -> Estrone + Sulfate + H+  (cytosol)
   Genes: vir:X953_15095 or agd:FRZ59_08675

citrate lyase activation
1. Atp:3'-Dephospho-Coa 5-Triphosphoribosyltransferase, EC 2.4.2.52, 2.7.8.25
   ATP + Dephospho-CoA <-> 2'-(5''-triphosphoribosyl)-3'-dephospho-CoA + Adenine  (cytosol)
   Genes: hie:R2846_0626

cyanate degradation
1. Carbonic acid hydro-lyase, EC 4.2.1.1
   H+ + H2CO3 <-> H2O + CO2  (cytosol)
   Genes: hin:HI1301

Styrene degradation
1. Acrylamidase, EC 3.5.1.4
   Acrylamide + H2O -> Acrylate + NH3  (cytosol)
   Genes: lagg:B0E33_10030

Xylene degradation
1. 2-Hydroxy-5-Methyl-Cis,Cis-Muconate 2-Oxo-5-Methyl-Cis-Muconate Isomerase, EC 5.3.2.-
   2-Hydroxy-5-methyl-cis,cis-muconate <-> 2-Oxo-5-methyl-cis-muconate  (cytosol)
   Genes: byi:BYI23_B008580

Limonene and pinene degradation
1. 4-isopropenyl-7-methyloxepan-2-one lactonohydrolase, EC 3.1.1.83
   (4S,7R)-4-Isopropenyl-7-methyl-2-oxo-oxepanone + H2O -> (3S)-6-Hydroxy-3-isopropenyl-heptanoate + H+  (cytosol)
   Genes: kphy:AOZ06_24390

Caprolactam degradation
1. epsilon-Caprolactone lactonohydrolase, EC 3.1.1.-, 3.1.1.17
   2-Oxepanone + H2O -> 6-Hydroxyhexanoate + H+  (cytosol)
   Genes: kphy:AOZ06_24390

Naphthalene degradation
1. Alcohol:Nad+ Oxidoreductase, EC 1.1.1.1
   (2-Naphthyl)methanol + NAD <-> 2-Naphthaldehyde + NADH + H+  (cytosol)
   Genes: hie:R2846_0454
2. 1-Hydroxymethylnaphthalene:Nad+ Oxidoreductase, EC 1.1.1.1
   1-Naphthalenemethanol + NAD <-> 1-Naphthaldehyde + NADH + H+  (cytosol)
   Genes: hie:R2846_0454

Tyrosine metabolism
1. 3,4-Dihydroxyphenylglycolaldehyde Reductase, EC 1.1.1.1
   3,4-Dihydroxymandelaldehyde + NADH + H+ <-> 3,4-Dihydroxyphenylethyleneglycol + NAD  (cytosol)
   Genes: hie:R2846_0454

Retinol metabolism
1. Retinol Dehydrogenase, EC 1.1.1.1, 1.1.1.105
   Retinol + NAD <-> Retinal + NADH + H+  (cytosol)
   Genes: hie:R2846_0454

Biosynthesis of unsaturated fatty acids
1. rxn07573, EC 1.1.1.-
   3-Oxostearoyl-CoA + NADPH + H+ <-> 3-Hydroxystearoyl-CoA + NADP  (cytosol)
   Genes: hie:R2846_0482

Biosynthesis of ansamycins
1. 1-deoxy-1-imino-D-erythrose 4-phosphate synthase, EC 2.2.1.1
   Aminofructose 6-phosphate + ribose-5-phosphate <-> Iminoerythrose 4-phosphate + Sedoheptulose7-phosphate  (cytosol)
   Genes: hie:R2846_1300

Lipoic acid metabolism
1. octanoyl-[acp]:protein N6-octanoyltransferase, EC 2.3.1.181
   Apoprotein + Octanoyl-ACP <-> Protein N6-(octanoyl)lysine + H+ + ACP  (cytosol)
   Genes: hit:NTHI0034

enterobacterial common antigen biosynthesis
1. Udp-N-Acetyl-D-Glucosamine:Undecaprenyl-Phosphate N-Acetyl-D-Glucosamine Phosphotransferase, EC 2.7.8.33
   UDP-N-acetylglucosamine + Undecaprenylphosphate <-> Undecaprenyl diphospho N-acetyl-glucosamine + UMP  (cytosol)
   Genes: hit:NTHI2025 or gur:Gura_3046

superpathway of (Kdo)2-lipid A biosynthesis
1. D-Arabinose-5-Phosphate Aldose-Ketose-Isomerase, EC 5.3.1.13
   D-Ribulose5-phosphate <-> D-Arabinose5-phosphate  (cytosol)
   Genes: hie:R2846_0716

Carbon fixation pathways in prokaryotes
1. Propanoyl-Coa:Nadp+ 2-Oxidoreductase, Nucleus, EC 1.3.1.-, 1.3.1.84
   NADP + Propionyl-CoA <-> NADPH + H+ + Acrylyl-CoA  (cytosol)
   Genes: niy:FQ775_13560

pyoverdine I biosynthesis
1. rxn42091_c
   2 N5-formyl-N5-hydroxy-L-ornithine + 11 ATP + L-Glutamate + L-Lysine + L-Arginine + 2 L-Serine + L-Tyrosine + 2 L-Threonine + L-2,4-Diaminobutyrate <-> ferribactin + H2O + 11 PPi + 11 AMP + 22 H+  (cytosol)
2. RXN-11126
   2 N5-formyl-N5-hydroxy-L-ornithine + L-Glutamate + L-Lysine + L-Arginine + 2 L-Serine + L-Tyrosine + 2 L-Threonine + L-2,4-Diaminobutyrate <-> ferribactin + 12 H2O  (cytosol)

L-lysine biosynthesis I
1. L-Aspartate-4-Semialdehyde Hydro-Lyase (Adding Pyruvate And Cyclizing), EC 4.2.1.52
   Pyruvate + L-Aspartate4-semialdehyde -> Dihydrodipicolinate + 2 H2O + H+  (cytosol)

iron reduction and absorption
1. RXN-9458.ce
   2 Fe2+ [extracellular] <-> 2 Fe2+ [cytosol]

assimilatory sulfate reduction II
1. SULFITE-REDUCTASE-FERREDOXIN-RXN, EC 1.8.7.1
   6 Oxidized-ferredoxins + 3 H2O + H2S <-> 6 Reduced-ferredoxins + 6 H+ + Sulfite  (cytosol)

L-methionine biosynthesis IV (archaea)
1. rxn41427_c, EC 2.8.1.m
   3 H+ + H2S + L-Aspartate4-semialdehyde + 2 Reduced-ferredoxins <-> H2O + Homocysteine + 2 Oxidized-ferredoxins  (cytosol)

hydrogen production I
1. bifurcating [FeFe] hydrogenase, EC 1.12.1.4
   NAD + 2 H2 + 2 Oxidized-ferredoxins <-> NADH + 3 H+ + 2 Reduced-ferredoxins  (cytosol)

nitrogen fixation II (flavodoxin)
1. Reduced Flavodoxin:Dinitrogen Oxidoreductase (Atp-Hydrolysing), EC 1.19.6.1
   H2O + ATP + 7 H+ + N2 + 6 Reduced-flavodoxins <-> ADP + Phosphate + 2 NH3 + 6 Oxidized-flavodoxins  (cytosol)

1,3-propanediol biosynthesis (engineered)
1. D-glucose transport in via proton symport
   D-Glucose [extracellular] + H+ [extracellular] <-> D-Glucose [cytosol] + H+ [cytosol]

nitrite-dependent anaerobic methane oxidation
1. R09996
   2 NO <-> O2 + N2  (cytosol)